Phenylalanine, tyrosine and tryptophan biosynthesis in [Clostridium] sp. CAG:568 (metagenomic species pangenome msp_1111)
Subsystem of Gut microbiome atlas model msp_1111, a genome-scale metabolic model of [Clostridium] sp. CAG:568 (metagenomic species pangenome msp_1111). It holds 10 reactions.
The model file names no subsystems; reactions are grouped by the subsystem or pathway that their identifiers have in BiGG, VMH, KEGG or MetaCyc, so a group may be only a fragment of its pathway.

1. L-Serine hydro-lyase (adding indoleglycerol-phosphate), EC 4.2.1.20
   L-Serine + indol => H2O + L-Tryptophan  (cytosol)

2. Phosphoenolpyruvate:D-erythrose-4-phosphate, EC 2.5.1.54, 4.1.2.15
   H2O + Phosphoenolpyruvate + D-Erythrose4-phosphate => Phosphate + H+ + DAHP  (cytosol)

3. 2-Dehydro-3-deoxy-D-arabino-heptonate 7-phosphate phosphate-lyase, EC 4.2.3.4, 4.6.1.3
   DAHP => Phosphate + H+ + 5-Dehydroquinate  (cytosol)

4. 3-Dehydroquinate hydro-lyase, EC 4.2.1.10
   5-Dehydroquinate => H2O + 3-Dehydroshikimate  (cytosol)

5. Shikimate:NADP+ 5-oxidoreductase, EC 1.1.1.25, 1.1.1.282
   NADP + Shikimate <=> NADPH + H+ + 3-Dehydroshikimate  (cytosol)

6. (1S,2R)-1-C-(indol-3-yl)glycerol 3-phosphate, EC 4.1.2.8, 4.2.1.20
   Glyceraldehyde3-phosphate + indol => Indoleglycerol phosphate  (cytosol)

7. ATP:shikimate 3-phosphotransferase, EC 2.7.1.71
   ATP + Shikimate => ADP + 3-phosphoshikimate  (cytosol)

8. Phosphoenolpyruvate:3-phosphoshikimate, EC 2.5.1.19
   Phosphoenolpyruvate + 3-phosphoshikimate <=> Phosphate + H+ + 5-O--1-Carboxyvinyl-3-phosphoshikimate  (cytosol)

9. 5-O-(1-Carboxyvinyl)-3-phosphoshikimate phosphate-lyase, EC 4.2.3.5
   5-O--1-Carboxyvinyl-3-phosphoshikimate => Phosphate + H+ + Chorismate  (cytosol)

10. 1-(2-Carboxyphenylamino)-1-deoxy-D-ribulose-5-phosphate, EC 4.1.1.48
   H+ + 1-(2-carboxyphenylamino)-1-deoxyribulose 5-phosphate => H2O + CO2 + Indoleglycerol phosphate  (cytosol)